iMS837_ALA_acetate (SBGlab/GEM-Synechococcus-elongatus-PCC-7942-iMS837): Transport: carboxyzome
Organism: Synechococcus elongatus PCC 7942 = FACHB-805
6 reactions.
The model file names no subsystems; reactions are grouped by the subsystem or pathway that their identifiers have in BiGG, VMH, KEGG or MetaCyc, so a group may be only a fragment of its pathway.

1. Oxygen transport into the carboxyzome via diffusion (O2tcx)
   Oxygen [cytosol] → Oxygen [carboxysome]

2. Ribulose-1,5-bisphosphatase transport into the carboxyzome (RB15BPtcx)
   D-Ribulose 1,5-bisphosphate [cytosol] → D-Ribulose 1,5-bisphosphate [carboxysome]

3. 3-phosphoglycerate transport out of the carboxyzome (3PGtcx)
   3-Phospho-D-glycerate [carboxysome] → 3-Phospho-D-glycerate [cytosol]

4. Proton transport to carboxysome via diffusion (Htcx)
   H+ [cytosol] ⇌ H+ [carboxysome]

5. Bicarbonate transport to carboxyzome (HCO3tcx)
   HCO3- [cytosol] → HCO3- [carboxysome]

6. 2-phosphoglycolate transport out of the carboxyzome (2PGLYCtcx)
   2-Phosphoglycolate [carboxysome] → 2-Phosphoglycolate [cytosol]